Cell Enveloppe Biosynthesis in an organism or community that the file does not name
Subsystem of iJL208 with inactive CHTNDAe (jclachance/iJL208), a genome-scale metabolic model of an organism or community that the file does not name. It holds 10 reactions and 4 genes.

1. UTP-glucose-1-phosphate uridylyltransferase (irreversible) (GALUi), EC 2.7.7.64, 2.7.7.9
   D-Glucose 1-phosphate + H+ + UTP => Diphosphate + UDPglucose  (cytosol)
   Genes: hit1

2. UDP-beta-L-rhamnose synthase (UDPRHMS)
   H+ + NADPH + UDPglucose => H2O + NADP+ + UDP-beta-L-rhamnose  (cytosol)

3. UDP glycosyltransferase Mesoplasma florum (UGT_MF)
   2 1,2-Diacyl-sn-glycerol + 20 H2O + 4 UDPglucose + 11 UDPgalactose + UDPmannose + 4 UDP-beta-L-rhamnose => Capsular polysaccharide Mesoplasma florum + 20 H+ + 20 UDP  (cytosol)

4. Capsular Polysaccharide flipase (Flipase_CPS_MF)
   Capsular polysaccharide Mesoplasma florum [cytosol] <=> Capsular polysaccharide Mesoplasma florum [extracellular space]

5. Phosphoglucomutase (PGCM), EC 5.4.2.2, 5.4.2.5
   D-Glucose 1-phosphate <=> D-Glucose 6-phosphate  (cytosol)
   Genes: Mfl120

6. Phosphomannomutase (PMANM), EC 5.4.2.8
   D-Mannose 1-phosphate <=> D-Mannose 6-phosphate  (cytosol)
   Genes: Mfl120

7. D-galactose transport via PEP:Pyr PTS (GALpts)
   D-galactose [extracellular space] + Phosphoenolpyruvate [cytosol] => D-Galactose-6-phosphate [cytosol] + Pyruvate [cytosol]
   Genes: ptsG_1 and Mfl565

8. Phosphogalactomutase (PGALM)
   D-Galactose-6-phosphate <=> Alpha-D-Galactose 1-phosphate  (cytosol)
   Genes: Mfl120

9. Galactose 1 phosphate uridylyltransferase (GALT), EC 2.7.7.10, 2.7.7.64
   Alpha-D-Galactose 1-phosphate + H+ + UTP => Diphosphate + UDPgalactose  (cytosol)
   Genes: hit1

10. Mannose 1 phosphate uridylyltransferase (MANT)
   H+ + D-Mannose 1-phosphate + UTP => Diphosphate + UDPmannose  (cytosol)
   Genes: hit1

Genes: hit1, Mfl120, ptsG_1, Mfl565